Model Exported from COBRA Toolbox (emilpaulitz/PCM): Water-water cycle (part 200 of 206)
Organism: an organism or community that the file does not name
4779 reactions and 70 genes.

4611. photosystem II (PSII_h_EXP_855), EC 1.10.3.9
   2 H2O, water [chloroplast] + 4 H+, proton [chloroplast] + 4 Photon [chloroplast] + 2 Plastoquinone-9 [chloroplast] + 0.00847227 prot_G00024 [chloroplast] + 0.00585607 prot_G00137 [chloroplast] + 0.00852701 prot_G00232 [chloroplast] + 0.0043989 prot_G00284 [chloroplast] + 0.00411388 prot_G00503 [chloroplast] + 0.00354605 prot_G00579 [chloroplast] + 0.00334461 prot_G00816 [chloroplast] + 0.00721216 prot_G01079 [chloroplast] + 0.0106338 prot_G01365 [chloroplast] + 0.0118793 prot_G01575 [chloroplast] + 0.0170967 prot_G01639 [chloroplast] + 0.0266649 prot_G01698 [chloroplast] + 0.0033811 prot_G01765 [chloroplast] + 0.0144323 prot_P56761 [chloroplast] + 0.00342562 prot_P56779 [chloroplast] + 0.00150243 prot_P56781 [chloroplast] + 0.0025454 prot_P56782 [chloroplast] + 0.00239724 prot_P56790 [chloroplast] + 0.00163125 prot_P60129 [chloroplast] + 0.00139477 prot_P61839 [chloroplast] + 0.00161446 prot_P62095 [chloroplast] + 0.00152104 prot_P62100 [chloroplast] + 0.00138054 prot_P62109 [chloroplast] + 0.00172321 prot_P62113 [chloroplast] -> O2, oxygen [chloroplast] + 4 H+, proton [thylakoidLumen] + 2 Plastoquinol-9 [chloroplast]
   Genes: ATTanz_1_CG10110 and ATTanz_1_CG10540 and ATTanz_1_CG10930 and ATTanz_1_CG11360 and ATTanz_1_1G15490 and ATTanz_1_1G42390 and ATTanz_1_1G59910 and ATTanz_1_1G70640 and ATTanz_1_2G14190 and ATTanz_1_2G29960 and ATTanz_1_3G30260 and ATTanz_1_4G28350 and ATTanz_1_5G66040 and AtCg00070 and AtCg00080 and AtCg00220 and AtCg00270 and AtCg00300 and AtCg00550 and AtCg00560 and AtCg00570 and AtCg00580 and AtCg00690 and AtCg00700

4612. photosystem II (PSII_h_EXP_856), EC 1.10.3.9
   2 H2O, water [chloroplast] + 4 H+, proton [chloroplast] + 4 Photon [chloroplast] + 2 Plastoquinone-9 [chloroplast] + 0.00847227 prot_G00024 [chloroplast] + 0.00585607 prot_G00137 [chloroplast] + 0.00852701 prot_G00232 [chloroplast] + 0.0043989 prot_G00284 [chloroplast] + 0.00411388 prot_G00503 [chloroplast] + 0.00354605 prot_G00579 [chloroplast] + 0.00334461 prot_G00816 [chloroplast] + 0.00721216 prot_G01079 [chloroplast] + 0.0106338 prot_G01365 [chloroplast] + 0.0266649 prot_G01696 [chloroplast] + 0.0170967 prot_G01717 [chloroplast] + 0.0118793 prot_G01726 [chloroplast] + 0.0033811 prot_G01740 [chloroplast] + 0.0144323 prot_P56761 [chloroplast] + 0.00342562 prot_P56779 [chloroplast] + 0.00150243 prot_P56781 [chloroplast] + 0.0025454 prot_P56782 [chloroplast] + 0.00239724 prot_P56790 [chloroplast] + 0.00163125 prot_P60129 [chloroplast] + 0.00139477 prot_P61839 [chloroplast] + 0.00161446 prot_P62095 [chloroplast] + 0.00152104 prot_P62100 [chloroplast] + 0.00138054 prot_P62109 [chloroplast] + 0.00172321 prot_P62113 [chloroplast] -> O2, oxygen [chloroplast] + 4 H+, proton [thylakoidLumen] + 2 Plastoquinol-9 [chloroplast]
   Genes: ATTanz_1_CG10040 and ATTanz_1_CG10590 and ATTanz_1_CG11150 and ATTanz_1_CG11160 and ATTanz_1_1G15490 and ATTanz_1_1G42390 and ATTanz_1_1G59910 and ATTanz_1_1G70640 and ATTanz_1_2G14190 and ATTanz_1_2G29960 and ATTanz_1_3G30260 and ATTanz_1_4G28350 and ATTanz_1_5G66040 and AtCg00070 and AtCg00080 and AtCg00220 and AtCg00270 and AtCg00300 and AtCg00550 and AtCg00560 and AtCg00570 and AtCg00580 and AtCg00690 and AtCg00700

4613. photosystem II (PSII_h_EXP_857), EC 1.10.3.9
   2 H2O, water [chloroplast] + 4 H+, proton [chloroplast] + 4 Photon [chloroplast] + 2 Plastoquinone-9 [chloroplast] + 0.00847227 prot_G00024 [chloroplast] + 0.00585607 prot_G00137 [chloroplast] + 0.00852701 prot_G00232 [chloroplast] + 0.0043989 prot_G00284 [chloroplast] + 0.00411388 prot_G00503 [chloroplast] + 0.00354605 prot_G00579 [chloroplast] + 0.00334461 prot_G00816 [chloroplast] + 0.00721216 prot_G01079 [chloroplast] + 0.0106338 prot_G01365 [chloroplast] + 0.0106965 prot_G01588 [chloroplast] + 0.0170967 prot_G01601 [chloroplast] + 0.0266649 prot_G01619 [chloroplast] + 0.0033811 prot_G01636 [chloroplast] + 0.0144323 prot_P56761 [chloroplast] + 0.00342562 prot_P56779 [chloroplast] + 0.00150243 prot_P56781 [chloroplast] + 0.0025454 prot_P56782 [chloroplast] + 0.00239724 prot_P56790 [chloroplast] + 0.00163125 prot_P60129 [chloroplast] + 0.00139477 prot_P61839 [chloroplast] + 0.00161446 prot_P62095 [chloroplast] + 0.00152104 prot_P62100 [chloroplast] + 0.00138054 prot_P62109 [chloroplast] + 0.00172321 prot_P62113 [chloroplast] -> O2, oxygen [chloroplast] + 4 H+, proton [thylakoidLumen] + 2 Plastoquinol-9 [chloroplast]
   Genes: ATTanz_1_CG10360 and ATTanz_1_CG10500 and ATTanz_1_CG11030 and ATTanz_1_CG11040 and ATTanz_1_1G15490 and ATTanz_1_1G42390 and ATTanz_1_1G59910 and ATTanz_1_1G70640 and ATTanz_1_2G14190 and ATTanz_1_2G29960 and ATTanz_1_3G30260 and ATTanz_1_4G28350 and ATTanz_1_5G66040 and AtCg00070 and AtCg00080 and AtCg00220 and AtCg00270 and AtCg00300 and AtCg00550 and AtCg00560 and AtCg00570 and AtCg00580 and AtCg00690 and AtCg00700

4614. photosystem II (PSII_h_EXP_858), EC 1.10.3.9
   2 H2O, water [chloroplast] + 4 H+, proton [chloroplast] + 4 Photon [chloroplast] + 2 Plastoquinone-9 [chloroplast] + 0.00847227 prot_G00024 [chloroplast] + 0.00585607 prot_G00137 [chloroplast] + 0.00852701 prot_G00232 [chloroplast] + 0.0043989 prot_G00284 [chloroplast] + 0.00411388 prot_G00503 [chloroplast] + 0.00354605 prot_G00579 [chloroplast] + 0.00334461 prot_G00816 [chloroplast] + 0.00721216 prot_G01079 [chloroplast] + 0.0106338 prot_G01365 [chloroplast] + 0.0033811 prot_G01568 [chloroplast] + 0.0118793 prot_G01589 [chloroplast] + 0.0266649 prot_G01698 [chloroplast] + 0.0170967 prot_G01717 [chloroplast] + 0.0144323 prot_P56761 [chloroplast] + 0.00342562 prot_P56779 [chloroplast] + 0.00150243 prot_P56781 [chloroplast] + 0.0025454 prot_P56782 [chloroplast] + 0.00239724 prot_P56790 [chloroplast] + 0.00163125 prot_P60129 [chloroplast] + 0.00139477 prot_P61839 [chloroplast] + 0.00161446 prot_P62095 [chloroplast] + 0.00152104 prot_P62100 [chloroplast] + 0.00138054 prot_P62109 [chloroplast] + 0.00172321 prot_P62113 [chloroplast] -> O2, oxygen [chloroplast] + 4 H+, proton [thylakoidLumen] + 2 Plastoquinol-9 [chloroplast]
   Genes: ATTanz_1_CG10300 and ATTanz_1_CG10540 and ATTanz_1_CG10940 and ATTanz_1_CG11150 and ATTanz_1_1G15490 and ATTanz_1_1G42390 and ATTanz_1_1G59910 and ATTanz_1_1G70640 and ATTanz_1_2G14190 and ATTanz_1_2G29960 and ATTanz_1_3G30260 and ATTanz_1_4G28350 and ATTanz_1_5G66040 and AtCg00070 and AtCg00080 and AtCg00220 and AtCg00270 and AtCg00300 and AtCg00550 and AtCg00560 and AtCg00570 and AtCg00580 and AtCg00690 and AtCg00700

4615. photosystem II (PSII_h_EXP_859), EC 1.10.3.9
   2 H2O, water [chloroplast] + 4 H+, proton [chloroplast] + 4 Photon [chloroplast] + 2 Plastoquinone-9 [chloroplast] + 0.00847227 prot_G00024 [chloroplast] + 0.00585607 prot_G00137 [chloroplast] + 0.00852701 prot_G00232 [chloroplast] + 0.0043989 prot_G00284 [chloroplast] + 0.00411388 prot_G00503 [chloroplast] + 0.00354605 prot_G00579 [chloroplast] + 0.00334461 prot_G00816 [chloroplast] + 0.00721216 prot_G01079 [chloroplast] + 0.0106338 prot_G01365 [chloroplast] + 0.0118793 prot_G01589 [chloroplast] + 0.0170967 prot_G01639 [chloroplast] + 0.0266649 prot_G01698 [chloroplast] + 0.0033811 prot_G01740 [chloroplast] + 0.0144323 prot_P56761 [chloroplast] + 0.00342562 prot_P56779 [chloroplast] + 0.00150243 prot_P56781 [chloroplast] + 0.0025454 prot_P56782 [chloroplast] + 0.00239724 prot_P56790 [chloroplast] + 0.00163125 prot_P60129 [chloroplast] + 0.00139477 prot_P61839 [chloroplast] + 0.00161446 prot_P62095 [chloroplast] + 0.00152104 prot_P62100 [chloroplast] + 0.00138054 prot_P62109 [chloroplast] + 0.00172321 prot_P62113 [chloroplast] -> O2, oxygen [chloroplast] + 4 H+, proton [thylakoidLumen] + 2 Plastoquinol-9 [chloroplast]
   Genes: ATTanz_1_CG10300 and ATTanz_1_CG10540 and ATTanz_1_CG10930 and ATTanz_1_CG11160 and ATTanz_1_1G15490 and ATTanz_1_1G42390 and ATTanz_1_1G59910 and ATTanz_1_1G70640 and ATTanz_1_2G14190 and ATTanz_1_2G29960 and ATTanz_1_3G30260 and ATTanz_1_4G28350 and ATTanz_1_5G66040 and AtCg00070 and AtCg00080 and AtCg00220 and AtCg00270 and AtCg00300 and AtCg00550 and AtCg00560 and AtCg00570 and AtCg00580 and AtCg00690 and AtCg00700

4616. photosystem II (PSII_h_EXP_86), EC 1.10.3.9
   2 H2O, water [chloroplast] + 4 H+, proton [chloroplast] + 4 Photon [chloroplast] + 2 Plastoquinone-9 [chloroplast] + 0.00847227 prot_G00024 [chloroplast] + 0.00585607 prot_G00137 [chloroplast] + 0.00852701 prot_G00232 [chloroplast] + 0.0043989 prot_G00284 [chloroplast] + 0.00411388 prot_G00503 [chloroplast] + 0.00354605 prot_G00579 [chloroplast] + 0.00334461 prot_G00816 [chloroplast] + 0.00721216 prot_G01079 [chloroplast] + 0.0106338 prot_G01365 [chloroplast] + 0.0033811 prot_G01664 [chloroplast] + 0.0170967 prot_G01673 [chloroplast] + 0.0118793 prot_G01761 [chloroplast] + 0.014829 prot_G01779 [chloroplast] + 0.0144323 prot_P56761 [chloroplast] + 0.00342562 prot_P56779 [chloroplast] + 0.00150243 prot_P56781 [chloroplast] + 0.0025454 prot_P56782 [chloroplast] + 0.00239724 prot_P56790 [chloroplast] + 0.00163125 prot_P60129 [chloroplast] + 0.00139477 prot_P61839 [chloroplast] + 0.00161446 prot_P62095 [chloroplast] + 0.00152104 prot_P62100 [chloroplast] + 0.00138054 prot_P62109 [chloroplast] + 0.00172321 prot_P62113 [chloroplast] -> O2, oxygen [chloroplast] + 4 H+, proton [thylakoidLumen] + 2 Plastoquinol-9 [chloroplast]
   Genes: ATTanz_1_CG10430 and ATTanz_1_CG11250 and ATTanz_1_CG11260 and ATTanz_1_CG12230 and ATTanz_1_1G15490 and ATTanz_1_1G42390 and ATTanz_1_1G59910 and ATTanz_1_1G70640 and ATTanz_1_2G14190 and ATTanz_1_2G29960 and ATTanz_1_3G30260 and ATTanz_1_4G28350 and ATTanz_1_5G66040 and AtCg00070 and AtCg00080 and AtCg00220 and AtCg00270 and AtCg00300 and AtCg00550 and AtCg00560 and AtCg00570 and AtCg00580 and AtCg00690 and AtCg00700

4617. photosystem II (PSII_h_EXP_860), EC 1.10.3.9
   2 H2O, water [chloroplast] + 4 H+, proton [chloroplast] + 4 Photon [chloroplast] + 2 Plastoquinone-9 [chloroplast] + 0.00847227 prot_G00024 [chloroplast] + 0.00585607 prot_G00137 [chloroplast] + 0.00852701 prot_G00232 [chloroplast] + 0.0043989 prot_G00284 [chloroplast] + 0.00411388 prot_G00503 [chloroplast] + 0.00354605 prot_G00579 [chloroplast] + 0.00334461 prot_G00816 [chloroplast] + 0.00721216 prot_G01079 [chloroplast] + 0.0106338 prot_G01365 [chloroplast] + 0.0162694 prot_G01576 [chloroplast] + 0.0118793 prot_G01589 [chloroplast] + 0.0266649 prot_G01698 [chloroplast] + 0.0033811 prot_G01765 [chloroplast] + 0.0144323 prot_P56761 [chloroplast] + 0.00342562 prot_P56779 [chloroplast] + 0.00150243 prot_P56781 [chloroplast] + 0.0025454 prot_P56782 [chloroplast] + 0.00239724 prot_P56790 [chloroplast] + 0.00163125 prot_P60129 [chloroplast] + 0.00139477 prot_P61839 [chloroplast] + 0.00161446 prot_P62095 [chloroplast] + 0.00152104 prot_P62100 [chloroplast] + 0.00138054 prot_P62109 [chloroplast] + 0.00172321 prot_P62113 [chloroplast] -> O2, oxygen [chloroplast] + 4 H+, proton [thylakoidLumen] + 2 Plastoquinol-9 [chloroplast]
   Genes: ATTanz_1_CG10300 and ATTanz_1_CG10540 and ATTanz_1_CG10730 and ATTanz_1_CG11360 and ATTanz_1_1G15490 and ATTanz_1_1G42390 and ATTanz_1_1G59910 and ATTanz_1_1G70640 and ATTanz_1_2G14190 and ATTanz_1_2G29960 and ATTanz_1_3G30260 and ATTanz_1_4G28350 and ATTanz_1_5G66040 and AtCg00070 and AtCg00080 and AtCg00220 and AtCg00270 and AtCg00300 and AtCg00550 and AtCg00560 and AtCg00570 and AtCg00580 and AtCg00690 and AtCg00700

4618. photosystem II (PSII_h_EXP_861), EC 1.10.3.9
   2 H2O, water [chloroplast] + 4 H+, proton [chloroplast] + 4 Photon [chloroplast] + 2 Plastoquinone-9 [chloroplast] + 0.00847227 prot_G00024 [chloroplast] + 0.00585607 prot_G00137 [chloroplast] + 0.00852701 prot_G00232 [chloroplast] + 0.0043989 prot_G00284 [chloroplast] + 0.00411388 prot_G00503 [chloroplast] + 0.00354605 prot_G00579 [chloroplast] + 0.00334461 prot_G00816 [chloroplast] + 0.00721216 prot_G01079 [chloroplast] + 0.0106338 prot_G01365 [chloroplast] + 0.0118793 prot_G01706 [chloroplast] + 0.0170967 prot_G01717 [chloroplast] + 0.0033811 prot_G01740 [chloroplast] + 0.014829 prot_G01779 [chloroplast] + 0.0144323 prot_P56761 [chloroplast] + 0.00342562 prot_P56779 [chloroplast] + 0.00150243 prot_P56781 [chloroplast] + 0.0025454 prot_P56782 [chloroplast] + 0.00239724 prot_P56790 [chloroplast] + 0.00163125 prot_P60129 [chloroplast] + 0.00139477 prot_P61839 [chloroplast] + 0.00161446 prot_P62095 [chloroplast] + 0.00152104 prot_P62100 [chloroplast] + 0.00138054 prot_P62109 [chloroplast] + 0.00172321 prot_P62113 [chloroplast] -> O2, oxygen [chloroplast] + 4 H+, proton [thylakoidLumen] + 2 Plastoquinol-9 [chloroplast]
   Genes: ATTanz_1_CG10190 and ATTanz_1_CG10430 and ATTanz_1_CG11150 and ATTanz_1_CG11160 and ATTanz_1_1G15490 and ATTanz_1_1G42390 and ATTanz_1_1G59910 and ATTanz_1_1G70640 and ATTanz_1_2G14190 and ATTanz_1_2G29960 and ATTanz_1_3G30260 and ATTanz_1_4G28350 and ATTanz_1_5G66040 and AtCg00070 and AtCg00080 and AtCg00220 and AtCg00270 and AtCg00300 and AtCg00550 and AtCg00560 and AtCg00570 and AtCg00580 and AtCg00690 and AtCg00700

4619. photosystem II (PSII_h_EXP_862), EC 1.10.3.9
   2 H2O, water [chloroplast] + 4 H+, proton [chloroplast] + 4 Photon [chloroplast] + 2 Plastoquinone-9 [chloroplast] + 0.00847227 prot_G00024 [chloroplast] + 0.00585607 prot_G00137 [chloroplast] + 0.00852701 prot_G00232 [chloroplast] + 0.0043989 prot_G00284 [chloroplast] + 0.00411388 prot_G00503 [chloroplast] + 0.00354605 prot_G00579 [chloroplast] + 0.00334461 prot_G00816 [chloroplast] + 0.00721216 prot_G01079 [chloroplast] + 0.0106338 prot_G01365 [chloroplast] + 0.0118793 prot_G01575 [chloroplast] + 0.0033811 prot_G01636 [chloroplast] + 0.0167511 prot_G01767 [chloroplast] + 0.014829 prot_G01779 [chloroplast] + 0.0144323 prot_P56761 [chloroplast] + 0.00342562 prot_P56779 [chloroplast] + 0.00150243 prot_P56781 [chloroplast] + 0.0025454 prot_P56782 [chloroplast] + 0.00239724 prot_P56790 [chloroplast] + 0.00163125 prot_P60129 [chloroplast] + 0.00139477 prot_P61839 [chloroplast] + 0.00161446 prot_P62095 [chloroplast] + 0.00152104 prot_P62100 [chloroplast] + 0.00138054 prot_P62109 [chloroplast] + 0.00172321 prot_P62113 [chloroplast] -> O2, oxygen [chloroplast] + 4 H+, proton [thylakoidLumen] + 2 Plastoquinol-9 [chloroplast]
   Genes: ATTanz_1_CG10110 and ATTanz_1_CG10430 and ATTanz_1_CG11040 and ATTanz_1_CG11350 and ATTanz_1_1G15490 and ATTanz_1_1G42390 and ATTanz_1_1G59910 and ATTanz_1_1G70640 and ATTanz_1_2G14190 and ATTanz_1_2G29960 and ATTanz_1_3G30260 and ATTanz_1_4G28350 and ATTanz_1_5G66040 and AtCg00070 and AtCg00080 and AtCg00220 and AtCg00270 and AtCg00300 and AtCg00550 and AtCg00560 and AtCg00570 and AtCg00580 and AtCg00690 and AtCg00700

4620. photosystem II (PSII_h_EXP_863), EC 1.10.3.9
   2 H2O, water [chloroplast] + 4 H+, proton [chloroplast] + 4 Photon [chloroplast] + 2 Plastoquinone-9 [chloroplast] + 0.00847227 prot_G00024 [chloroplast] + 0.00585607 prot_G00137 [chloroplast] + 0.00852701 prot_G00232 [chloroplast] + 0.0043989 prot_G00284 [chloroplast] + 0.00411388 prot_G00503 [chloroplast] + 0.00354605 prot_G00579 [chloroplast] + 0.00334461 prot_G00816 [chloroplast] + 0.00721216 prot_G01079 [chloroplast] + 0.0106338 prot_G01365 [chloroplast] + 0.0118793 prot_G01575 [chloroplast] + 0.0170967 prot_G01601 [chloroplast] + 0.0033811 prot_G01765 [chloroplast] + 0.014829 prot_G01779 [chloroplast] + 0.0144323 prot_P56761 [chloroplast] + 0.00342562 prot_P56779 [chloroplast] + 0.00150243 prot_P56781 [chloroplast] + 0.0025454 prot_P56782 [chloroplast] + 0.00239724 prot_P56790 [chloroplast] + 0.00163125 prot_P60129 [chloroplast] + 0.00139477 prot_P61839 [chloroplast] + 0.00161446 prot_P62095 [chloroplast] + 0.00152104 prot_P62100 [chloroplast] + 0.00138054 prot_P62109 [chloroplast] + 0.00172321 prot_P62113 [chloroplast] -> O2, oxygen [chloroplast] + 4 H+, proton [thylakoidLumen] + 2 Plastoquinol-9 [chloroplast]
   Genes: ATTanz_1_CG10110 and ATTanz_1_CG10430 and ATTanz_1_CG11030 and ATTanz_1_CG11360 and ATTanz_1_1G15490 and ATTanz_1_1G42390 and ATTanz_1_1G59910 and ATTanz_1_1G70640 and ATTanz_1_2G14190 and ATTanz_1_2G29960 and ATTanz_1_3G30260 and ATTanz_1_4G28350 and ATTanz_1_5G66040 and AtCg00070 and AtCg00080 and AtCg00220 and AtCg00270 and AtCg00300 and AtCg00550 and AtCg00560 and AtCg00570 and AtCg00580 and AtCg00690 and AtCg00700

4621. photosystem II (PSII_h_EXP_864), EC 1.10.3.9
   2 H2O, water [chloroplast] + 4 H+, proton [chloroplast] + 4 Photon [chloroplast] + 2 Plastoquinone-9 [chloroplast] + 0.00847227 prot_G00024 [chloroplast] + 0.00585607 prot_G00137 [chloroplast] + 0.00852701 prot_G00232 [chloroplast] + 0.0043989 prot_G00284 [chloroplast] + 0.00411388 prot_G00503 [chloroplast] + 0.00354605 prot_G00579 [chloroplast] + 0.00334461 prot_G00816 [chloroplast] + 0.00721216 prot_G01079 [chloroplast] + 0.0106338 prot_G01365 [chloroplast] + 0.0033811 prot_G01568 [chloroplast] + 0.0118793 prot_G01575 [chloroplast] + 0.0170967 prot_G01731 [chloroplast] + 0.014829 prot_G01779 [chloroplast] + 0.0144323 prot_P56761 [chloroplast] + 0.00342562 prot_P56779 [chloroplast] + 0.00150243 prot_P56781 [chloroplast] + 0.0025454 prot_P56782 [chloroplast] + 0.00239724 prot_P56790 [chloroplast] + 0.00163125 prot_P60129 [chloroplast] + 0.00139477 prot_P61839 [chloroplast] + 0.00161446 prot_P62095 [chloroplast] + 0.00152104 prot_P62100 [chloroplast] + 0.00138054 prot_P62109 [chloroplast] + 0.00172321 prot_P62113 [chloroplast] -> O2, oxygen [chloroplast] + 4 H+, proton [thylakoidLumen] + 2 Plastoquinol-9 [chloroplast]
   Genes: ATTanz_1_CG10110 and ATTanz_1_CG10430 and ATTanz_1_CG10940 and ATTanz_1_CG11450 and ATTanz_1_1G15490 and ATTanz_1_1G42390 and ATTanz_1_1G59910 and ATTanz_1_1G70640 and ATTanz_1_2G14190 and ATTanz_1_2G29960 and ATTanz_1_3G30260 and ATTanz_1_4G28350 and ATTanz_1_5G66040 and AtCg00070 and AtCg00080 and AtCg00220 and AtCg00270 and AtCg00300 and AtCg00550 and AtCg00560 and AtCg00570 and AtCg00580 and AtCg00690 and AtCg00700

4622. photosystem II (PSII_h_EXP_865), EC 1.10.3.9
   2 H2O, water [chloroplast] + 4 H+, proton [chloroplast] + 4 Photon [chloroplast] + 2 Plastoquinone-9 [chloroplast] + 0.00847227 prot_G00024 [chloroplast] + 0.00585607 prot_G00137 [chloroplast] + 0.00852701 prot_G00232 [chloroplast] + 0.0043989 prot_G00284 [chloroplast] + 0.00411388 prot_G00503 [chloroplast] + 0.00354605 prot_G00579 [chloroplast] + 0.00334461 prot_G00816 [chloroplast] + 0.00721216 prot_G01079 [chloroplast] + 0.0106338 prot_G01365 [chloroplast] + 0.0118793 prot_G01575 [chloroplast] + 0.0170967 prot_G01639 [chloroplast] + 0.0033811 prot_G01722 [chloroplast] + 0.014829 prot_G01779 [chloroplast] + 0.0144323 prot_P56761 [chloroplast] + 0.00342562 prot_P56779 [chloroplast] + 0.00150243 prot_P56781 [chloroplast] + 0.0025454 prot_P56782 [chloroplast] + 0.00239724 prot_P56790 [chloroplast] + 0.00163125 prot_P60129 [chloroplast] + 0.00139477 prot_P61839 [chloroplast] + 0.00161446 prot_P62095 [chloroplast] + 0.00152104 prot_P62100 [chloroplast] + 0.00138054 prot_P62109 [chloroplast] + 0.00172321 prot_P62113 [chloroplast] -> O2, oxygen [chloroplast] + 4 H+, proton [thylakoidLumen] + 2 Plastoquinol-9 [chloroplast]
   Genes: ATTanz_1_CG10110 and ATTanz_1_CG10430 and ATTanz_1_CG10930 and ATTanz_1_CG11460 and ATTanz_1_1G15490 and ATTanz_1_1G42390 and ATTanz_1_1G59910 and ATTanz_1_1G70640 and ATTanz_1_2G14190 and ATTanz_1_2G29960 and ATTanz_1_3G30260 and ATTanz_1_4G28350 and ATTanz_1_5G66040 and AtCg00070 and AtCg00080 and AtCg00220 and AtCg00270 and AtCg00300 and AtCg00550 and AtCg00560 and AtCg00570 and AtCg00580 and AtCg00690 and AtCg00700

4623. photosystem II (PSII_h_EXP_866), EC 1.10.3.9
   2 H2O, water [chloroplast] + 4 H+, proton [chloroplast] + 4 Photon [chloroplast] + 2 Plastoquinone-9 [chloroplast] + 0.00847227 prot_G00024 [chloroplast] + 0.00585607 prot_G00137 [chloroplast] + 0.00852701 prot_G00232 [chloroplast] + 0.0043989 prot_G00284 [chloroplast] + 0.00411388 prot_G00503 [chloroplast] + 0.00354605 prot_G00579 [chloroplast] + 0.00334461 prot_G00816 [chloroplast] + 0.00721216 prot_G01079 [chloroplast] + 0.0106338 prot_G01365 [chloroplast] + 0.0162694 prot_G01576 [chloroplast] + 0.0033811 prot_G01684 [chloroplast] + 0.0266649 prot_G01696 [chloroplast] + 0.0118793 prot_G01726 [chloroplast] + 0.0144323 prot_P56761 [chloroplast] + 0.00342562 prot_P56779 [chloroplast] + 0.00150243 prot_P56781 [chloroplast] + 0.0025454 prot_P56782 [chloroplast] + 0.00239724 prot_P56790 [chloroplast] + 0.00163125 prot_P60129 [chloroplast] + 0.00139477 prot_P61839 [chloroplast] + 0.00161446 prot_P62095 [chloroplast] + 0.00152104 prot_P62100 [chloroplast] + 0.00138054 prot_P62109 [chloroplast] + 0.00172321 prot_P62113 [chloroplast] -> O2, oxygen [chloroplast] + 4 H+, proton [thylakoidLumen] + 2 Plastoquinol-9 [chloroplast]
   Genes: ATTanz_1_CG10040 and ATTanz_1_CG10590 and ATTanz_1_CG10730 and ATTanz_1_CG11570 and ATTanz_1_1G15490 and ATTanz_1_1G42390 and ATTanz_1_1G59910 and ATTanz_1_1G70640 and ATTanz_1_2G14190 and ATTanz_1_2G29960 and ATTanz_1_3G30260 and ATTanz_1_4G28350 and ATTanz_1_5G66040 and AtCg00070 and AtCg00080 and AtCg00220 and AtCg00270 and AtCg00300 and AtCg00550 and AtCg00560 and AtCg00570 and AtCg00580 and AtCg00690 and AtCg00700

4624. photosystem II (PSII_h_EXP_867), EC 1.10.3.9
   2 H2O, water [chloroplast] + 4 H+, proton [chloroplast] + 4 Photon [chloroplast] + 2 Plastoquinone-9 [chloroplast] + 0.00847227 prot_G00024 [chloroplast] + 0.00585607 prot_G00137 [chloroplast] + 0.00852701 prot_G00232 [chloroplast] + 0.0043989 prot_G00284 [chloroplast] + 0.00411388 prot_G00503 [chloroplast] + 0.00354605 prot_G00579 [chloroplast] + 0.00334461 prot_G00816 [chloroplast] + 0.00721216 prot_G01079 [chloroplast] + 0.0106338 prot_G01365 [chloroplast] + 0.0266649 prot_G01619 [chloroplast] + 0.0033811 prot_G01636 [chloroplast] + 0.0118793 prot_G01726 [chloroplast] + 0.0167511 prot_G01767 [chloroplast] + 0.0144323 prot_P56761 [chloroplast] + 0.00342562 prot_P56779 [chloroplast] + 0.00150243 prot_P56781 [chloroplast] + 0.0025454 prot_P56782 [chloroplast] + 0.00239724 prot_P56790 [chloroplast] + 0.00163125 prot_P60129 [chloroplast] + 0.00139477 prot_P61839 [chloroplast] + 0.00161446 prot_P62095 [chloroplast] + 0.00152104 prot_P62100 [chloroplast] + 0.00138054 prot_P62109 [chloroplast] + 0.00172321 prot_P62113 [chloroplast] -> O2, oxygen [chloroplast] + 4 H+, proton [thylakoidLumen] + 2 Plastoquinol-9 [chloroplast]
   Genes: ATTanz_1_CG10040 and ATTanz_1_CG10500 and ATTanz_1_CG11040 and ATTanz_1_CG11350 and ATTanz_1_1G15490 and ATTanz_1_1G42390 and ATTanz_1_1G59910 and ATTanz_1_1G70640 and ATTanz_1_2G14190 and ATTanz_1_2G29960 and ATTanz_1_3G30260 and ATTanz_1_4G28350 and ATTanz_1_5G66040 and AtCg00070 and AtCg00080 and AtCg00220 and AtCg00270 and AtCg00300 and AtCg00550 and AtCg00560 and AtCg00570 and AtCg00580 and AtCg00690 and AtCg00700

4625. photosystem II (PSII_h_EXP_868), EC 1.10.3.9
   2 H2O, water [chloroplast] + 4 H+, proton [chloroplast] + 4 Photon [chloroplast] + 2 Plastoquinone-9 [chloroplast] + 0.00847227 prot_G00024 [chloroplast] + 0.00585607 prot_G00137 [chloroplast] + 0.00852701 prot_G00232 [chloroplast] + 0.0043989 prot_G00284 [chloroplast] + 0.00411388 prot_G00503 [chloroplast] + 0.00354605 prot_G00579 [chloroplast] + 0.00334461 prot_G00816 [chloroplast] + 0.00721216 prot_G01079 [chloroplast] + 0.0106338 prot_G01365 [chloroplast] + 0.0170967 prot_G01601 [chloroplast] + 0.0266649 prot_G01619 [chloroplast] + 0.0118793 prot_G01726 [chloroplast] + 0.0033811 prot_G01765 [chloroplast] + 0.0144323 prot_P56761 [chloroplast] + 0.00342562 prot_P56779 [chloroplast] + 0.00150243 prot_P56781 [chloroplast] + 0.0025454 prot_P56782 [chloroplast] + 0.00239724 prot_P56790 [chloroplast] + 0.00163125 prot_P60129 [chloroplast] + 0.00139477 prot_P61839 [chloroplast] + 0.00161446 prot_P62095 [chloroplast] + 0.00152104 prot_P62100 [chloroplast] + 0.00138054 prot_P62109 [chloroplast] + 0.00172321 prot_P62113 [chloroplast] -> O2, oxygen [chloroplast] + 4 H+, proton [thylakoidLumen] + 2 Plastoquinol-9 [chloroplast]
   Genes: ATTanz_1_CG10040 and ATTanz_1_CG10500 and ATTanz_1_CG11030 and ATTanz_1_CG11360 and ATTanz_1_1G15490 and ATTanz_1_1G42390 and ATTanz_1_1G59910 and ATTanz_1_1G70640 and ATTanz_1_2G14190 and ATTanz_1_2G29960 and ATTanz_1_3G30260 and ATTanz_1_4G28350 and ATTanz_1_5G66040 and AtCg00070 and AtCg00080 and AtCg00220 and AtCg00270 and AtCg00300 and AtCg00550 and AtCg00560 and AtCg00570 and AtCg00580 and AtCg00690 and AtCg00700

4626. photosystem II (PSII_h_EXP_869), EC 1.10.3.9
   2 H2O, water [chloroplast] + 4 H+, proton [chloroplast] + 4 Photon [chloroplast] + 2 Plastoquinone-9 [chloroplast] + 0.00847227 prot_G00024 [chloroplast] + 0.00585607 prot_G00137 [chloroplast] + 0.00852701 prot_G00232 [chloroplast] + 0.0043989 prot_G00284 [chloroplast] + 0.00411388 prot_G00503 [chloroplast] + 0.00354605 prot_G00579 [chloroplast] + 0.00334461 prot_G00816 [chloroplast] + 0.00721216 prot_G01079 [chloroplast] + 0.0106338 prot_G01365 [chloroplast] + 0.0033811 prot_G01568 [chloroplast] + 0.0266649 prot_G01619 [chloroplast] + 0.0118793 prot_G01726 [chloroplast] + 0.0170967 prot_G01731 [chloroplast] + 0.0144323 prot_P56761 [chloroplast] + 0.00342562 prot_P56779 [chloroplast] + 0.00150243 prot_P56781 [chloroplast] + 0.0025454 prot_P56782 [chloroplast] + 0.00239724 prot_P56790 [chloroplast] + 0.00163125 prot_P60129 [chloroplast] + 0.00139477 prot_P61839 [chloroplast] + 0.00161446 prot_P62095 [chloroplast] + 0.00152104 prot_P62100 [chloroplast] + 0.00138054 prot_P62109 [chloroplast] + 0.00172321 prot_P62113 [chloroplast] -> O2, oxygen [chloroplast] + 4 H+, proton [thylakoidLumen] + 2 Plastoquinol-9 [chloroplast]
   Genes: ATTanz_1_CG10040 and ATTanz_1_CG10500 and ATTanz_1_CG10940 and ATTanz_1_CG11450 and ATTanz_1_1G15490 and ATTanz_1_1G42390 and ATTanz_1_1G59910 and ATTanz_1_1G70640 and ATTanz_1_2G14190 and ATTanz_1_2G29960 and ATTanz_1_3G30260 and ATTanz_1_4G28350 and ATTanz_1_5G66040 and AtCg00070 and AtCg00080 and AtCg00220 and AtCg00270 and AtCg00300 and AtCg00550 and AtCg00560 and AtCg00570 and AtCg00580 and AtCg00690 and AtCg00700

4627. photosystem II (PSII_h_EXP_87), EC 1.10.3.9
   2 H2O, water [chloroplast] + 4 H+, proton [chloroplast] + 4 Photon [chloroplast] + 2 Plastoquinone-9 [chloroplast] + 0.00847227 prot_G00024 [chloroplast] + 0.00585607 prot_G00137 [chloroplast] + 0.00852701 prot_G00232 [chloroplast] + 0.0043989 prot_G00284 [chloroplast] + 0.00411388 prot_G00503 [chloroplast] + 0.00354605 prot_G00579 [chloroplast] + 0.00334461 prot_G00816 [chloroplast] + 0.00721216 prot_G01079 [chloroplast] + 0.0106338 prot_G01365 [chloroplast] + 0.0033811 prot_G01740 [chloroplast] + 0.0118793 prot_G01761 [chloroplast] + 0.0167511 prot_G01767 [chloroplast] + 0.014829 prot_G01779 [chloroplast] + 0.0144323 prot_P56761 [chloroplast] + 0.00342562 prot_P56779 [chloroplast] + 0.00150243 prot_P56781 [chloroplast] + 0.0025454 prot_P56782 [chloroplast] + 0.00239724 prot_P56790 [chloroplast] + 0.00163125 prot_P60129 [chloroplast] + 0.00139477 prot_P61839 [chloroplast] + 0.00161446 prot_P62095 [chloroplast] + 0.00152104 prot_P62100 [chloroplast] + 0.00138054 prot_P62109 [chloroplast] + 0.00172321 prot_P62113 [chloroplast] -> O2, oxygen [chloroplast] + 4 H+, proton [thylakoidLumen] + 2 Plastoquinol-9 [chloroplast]
   Genes: ATTanz_1_CG10430 and ATTanz_1_CG11160 and ATTanz_1_CG11350 and ATTanz_1_CG12230 and ATTanz_1_1G15490 and ATTanz_1_1G42390 and ATTanz_1_1G59910 and ATTanz_1_1G70640 and ATTanz_1_2G14190 and ATTanz_1_2G29960 and ATTanz_1_3G30260 and ATTanz_1_4G28350 and ATTanz_1_5G66040 and AtCg00070 and AtCg00080 and AtCg00220 and AtCg00270 and AtCg00300 and AtCg00550 and AtCg00560 and AtCg00570 and AtCg00580 and AtCg00690 and AtCg00700

4628. photosystem II (PSII_h_EXP_870), EC 1.10.3.9
   2 H2O, water [chloroplast] + 4 H+, proton [chloroplast] + 4 Photon [chloroplast] + 2 Plastoquinone-9 [chloroplast] + 0.00847227 prot_G00024 [chloroplast] + 0.00585607 prot_G00137 [chloroplast] + 0.00852701 prot_G00232 [chloroplast] + 0.0043989 prot_G00284 [chloroplast] + 0.00411388 prot_G00503 [chloroplast] + 0.00354605 prot_G00579 [chloroplast] + 0.00334461 prot_G00816 [chloroplast] + 0.00721216 prot_G01079 [chloroplast] + 0.0106338 prot_G01365 [chloroplast] + 0.0266649 prot_G01619 [chloroplast] + 0.0170967 prot_G01639 [chloroplast] + 0.0033811 prot_G01722 [chloroplast] + 0.0118793 prot_G01726 [chloroplast] + 0.0144323 prot_P56761 [chloroplast] + 0.00342562 prot_P56779 [chloroplast] + 0.00150243 prot_P56781 [chloroplast] + 0.0025454 prot_P56782 [chloroplast] + 0.00239724 prot_P56790 [chloroplast] + 0.00163125 prot_P60129 [chloroplast] + 0.00139477 prot_P61839 [chloroplast] + 0.00161446 prot_P62095 [chloroplast] + 0.00152104 prot_P62100 [chloroplast] + 0.00138054 prot_P62109 [chloroplast] + 0.00172321 prot_P62113 [chloroplast] -> O2, oxygen [chloroplast] + 4 H+, proton [thylakoidLumen] + 2 Plastoquinol-9 [chloroplast]
   Genes: ATTanz_1_CG10040 and ATTanz_1_CG10500 and ATTanz_1_CG10930 and ATTanz_1_CG11460 and ATTanz_1_1G15490 and ATTanz_1_1G42390 and ATTanz_1_1G59910 and ATTanz_1_1G70640 and ATTanz_1_2G14190 and ATTanz_1_2G29960 and ATTanz_1_3G30260 and ATTanz_1_4G28350 and ATTanz_1_5G66040 and AtCg00070 and AtCg00080 and AtCg00220 and AtCg00270 and AtCg00300 and AtCg00550 and AtCg00560 and AtCg00570 and AtCg00580 and AtCg00690 and AtCg00700

4629. photosystem II (PSII_h_EXP_871), EC 1.10.3.9
   2 H2O, water [chloroplast] + 4 H+, proton [chloroplast] + 4 Photon [chloroplast] + 2 Plastoquinone-9 [chloroplast] + 0.00847227 prot_G00024 [chloroplast] + 0.00585607 prot_G00137 [chloroplast] + 0.00852701 prot_G00232 [chloroplast] + 0.0043989 prot_G00284 [chloroplast] + 0.00411388 prot_G00503 [chloroplast] + 0.00354605 prot_G00579 [chloroplast] + 0.00334461 prot_G00816 [chloroplast] + 0.00721216 prot_G01079 [chloroplast] + 0.0106338 prot_G01365 [chloroplast] + 0.0033811 prot_G01568 [chloroplast] + 0.0106965 prot_G01588 [chloroplast] + 0.0170967 prot_G01601 [chloroplast] + 0.0266649 prot_G01696 [chloroplast] + 0.0144323 prot_P56761 [chloroplast] + 0.00342562 prot_P56779 [chloroplast] + 0.00150243 prot_P56781 [chloroplast] + 0.0025454 prot_P56782 [chloroplast] + 0.00239724 prot_P56790 [chloroplast] + 0.00163125 prot_P60129 [chloroplast] + 0.00139477 prot_P61839 [chloroplast] + 0.00161446 prot_P62095 [chloroplast] + 0.00152104 prot_P62100 [chloroplast] + 0.00138054 prot_P62109 [chloroplast] + 0.00172321 prot_P62113 [chloroplast] -> O2, oxygen [chloroplast] + 4 H+, proton [thylakoidLumen] + 2 Plastoquinol-9 [chloroplast]
   Genes: ATTanz_1_CG10360 and ATTanz_1_CG10590 and ATTanz_1_CG10940 and ATTanz_1_CG11030 and ATTanz_1_1G15490 and ATTanz_1_1G42390 and ATTanz_1_1G59910 and ATTanz_1_1G70640 and ATTanz_1_2G14190 and ATTanz_1_2G29960 and ATTanz_1_3G30260 and ATTanz_1_4G28350 and ATTanz_1_5G66040 and AtCg00070 and AtCg00080 and AtCg00220 and AtCg00270 and AtCg00300 and AtCg00550 and AtCg00560 and AtCg00570 and AtCg00580 and AtCg00690 and AtCg00700

4630. photosystem II (PSII_h_EXP_872), EC 1.10.3.9
   2 H2O, water [chloroplast] + 4 H+, proton [chloroplast] + 4 Photon [chloroplast] + 2 Plastoquinone-9 [chloroplast] + 0.00847227 prot_G00024 [chloroplast] + 0.00585607 prot_G00137 [chloroplast] + 0.00852701 prot_G00232 [chloroplast] + 0.0043989 prot_G00284 [chloroplast] + 0.00411388 prot_G00503 [chloroplast] + 0.00354605 prot_G00579 [chloroplast] + 0.00334461 prot_G00816 [chloroplast] + 0.00721216 prot_G01079 [chloroplast] + 0.0106338 prot_G01365 [chloroplast] + 0.0106965 prot_G01588 [chloroplast] + 0.0033811 prot_G01636 [chloroplast] + 0.0170967 prot_G01639 [chloroplast] + 0.0266649 prot_G01696 [chloroplast] + 0.0144323 prot_P56761 [chloroplast] + 0.00342562 prot_P56779 [chloroplast] + 0.00150243 prot_P56781 [chloroplast] + 0.0025454 prot_P56782 [chloroplast] + 0.00239724 prot_P56790 [chloroplast] + 0.00163125 prot_P60129 [chloroplast] + 0.00139477 prot_P61839 [chloroplast] + 0.00161446 prot_P62095 [chloroplast] + 0.00152104 prot_P62100 [chloroplast] + 0.00138054 prot_P62109 [chloroplast] + 0.00172321 prot_P62113 [chloroplast] -> O2, oxygen [chloroplast] + 4 H+, proton [thylakoidLumen] + 2 Plastoquinol-9 [chloroplast]
   Genes: ATTanz_1_CG10360 and ATTanz_1_CG10590 and ATTanz_1_CG10930 and ATTanz_1_CG11040 and ATTanz_1_1G15490 and ATTanz_1_1G42390 and ATTanz_1_1G59910 and ATTanz_1_1G70640 and ATTanz_1_2G14190 and ATTanz_1_2G29960 and ATTanz_1_3G30260 and ATTanz_1_4G28350 and ATTanz_1_5G66040 and AtCg00070 and AtCg00080 and AtCg00220 and AtCg00270 and AtCg00300 and AtCg00550 and AtCg00560 and AtCg00570 and AtCg00580 and AtCg00690 and AtCg00700

4631. photosystem II (PSII_h_EXP_873), EC 1.10.3.9
   2 H2O, water [chloroplast] + 4 H+, proton [chloroplast] + 4 Photon [chloroplast] + 2 Plastoquinone-9 [chloroplast] + 0.00847227 prot_G00024 [chloroplast] + 0.00585607 prot_G00137 [chloroplast] + 0.00852701 prot_G00232 [chloroplast] + 0.0043989 prot_G00284 [chloroplast] + 0.00411388 prot_G00503 [chloroplast] + 0.00354605 prot_G00579 [chloroplast] + 0.00334461 prot_G00816 [chloroplast] + 0.00721216 prot_G01079 [chloroplast] + 0.0106338 prot_G01365 [chloroplast] + 0.0118793 prot_G01589 [chloroplast] + 0.0033811 prot_G01636 [chloroplast] + 0.0170967 prot_G01717 [chloroplast] + 0.014829 prot_G01779 [chloroplast] + 0.0144323 prot_P56761 [chloroplast] + 0.00342562 prot_P56779 [chloroplast] + 0.00150243 prot_P56781 [chloroplast] + 0.0025454 prot_P56782 [chloroplast] + 0.00239724 prot_P56790 [chloroplast] + 0.00163125 prot_P60129 [chloroplast] + 0.00139477 prot_P61839 [chloroplast] + 0.00161446 prot_P62095 [chloroplast] + 0.00152104 prot_P62100 [chloroplast] + 0.00138054 prot_P62109 [chloroplast] + 0.00172321 prot_P62113 [chloroplast] -> O2, oxygen [chloroplast] + 4 H+, proton [thylakoidLumen] + 2 Plastoquinol-9 [chloroplast]
   Genes: ATTanz_1_CG10300 and ATTanz_1_CG10430 and ATTanz_1_CG11040 and ATTanz_1_CG11150 and ATTanz_1_1G15490 and ATTanz_1_1G42390 and ATTanz_1_1G59910 and ATTanz_1_1G70640 and ATTanz_1_2G14190 and ATTanz_1_2G29960 and ATTanz_1_3G30260 and ATTanz_1_4G28350 and ATTanz_1_5G66040 and AtCg00070 and AtCg00080 and AtCg00220 and AtCg00270 and AtCg00300 and AtCg00550 and AtCg00560 and AtCg00570 and AtCg00580 and AtCg00690 and AtCg00700

4632. photosystem II (PSII_h_EXP_874), EC 1.10.3.9
   2 H2O, water [chloroplast] + 4 H+, proton [chloroplast] + 4 Photon [chloroplast] + 2 Plastoquinone-9 [chloroplast] + 0.00847227 prot_G00024 [chloroplast] + 0.00585607 prot_G00137 [chloroplast] + 0.00852701 prot_G00232 [chloroplast] + 0.0043989 prot_G00284 [chloroplast] + 0.00411388 prot_G00503 [chloroplast] + 0.00354605 prot_G00579 [chloroplast] + 0.00334461 prot_G00816 [chloroplast] + 0.00721216 prot_G01079 [chloroplast] + 0.0106338 prot_G01365 [chloroplast] + 0.0118793 prot_G01589 [chloroplast] + 0.0170967 prot_G01601 [chloroplast] + 0.0033811 prot_G01740 [chloroplast] + 0.014829 prot_G01779 [chloroplast] + 0.0144323 prot_P56761 [chloroplast] + 0.00342562 prot_P56779 [chloroplast] + 0.00150243 prot_P56781 [chloroplast] + 0.0025454 prot_P56782 [chloroplast] + 0.00239724 prot_P56790 [chloroplast] + 0.00163125 prot_P60129 [chloroplast] + 0.00139477 prot_P61839 [chloroplast] + 0.00161446 prot_P62095 [chloroplast] + 0.00152104 prot_P62100 [chloroplast] + 0.00138054 prot_P62109 [chloroplast] + 0.00172321 prot_P62113 [chloroplast] -> O2, oxygen [chloroplast] + 4 H+, proton [thylakoidLumen] + 2 Plastoquinol-9 [chloroplast]
   Genes: ATTanz_1_CG10300 and ATTanz_1_CG10430 and ATTanz_1_CG11030 and ATTanz_1_CG11160 and ATTanz_1_1G15490 and ATTanz_1_1G42390 and ATTanz_1_1G59910 and ATTanz_1_1G70640 and ATTanz_1_2G14190 and ATTanz_1_2G29960 and ATTanz_1_3G30260 and ATTanz_1_4G28350 and ATTanz_1_5G66040 and AtCg00070 and AtCg00080 and AtCg00220 and AtCg00270 and AtCg00300 and AtCg00550 and AtCg00560 and AtCg00570 and AtCg00580 and AtCg00690 and AtCg00700

4633. photosystem II (PSII_h_EXP_875), EC 1.10.3.9
   2 H2O, water [chloroplast] + 4 H+, proton [chloroplast] + 4 Photon [chloroplast] + 2 Plastoquinone-9 [chloroplast] + 0.00847227 prot_G00024 [chloroplast] + 0.00585607 prot_G00137 [chloroplast] + 0.00852701 prot_G00232 [chloroplast] + 0.0043989 prot_G00284 [chloroplast] + 0.00411388 prot_G00503 [chloroplast] + 0.00354605 prot_G00579 [chloroplast] + 0.00334461 prot_G00816 [chloroplast] + 0.00721216 prot_G01079 [chloroplast] + 0.0106338 prot_G01365 [chloroplast] + 0.0033811 prot_G01568 [chloroplast] + 0.0118793 prot_G01589 [chloroplast] + 0.0170967 prot_G01673 [chloroplast] + 0.014829 prot_G01779 [chloroplast] + 0.0144323 prot_P56761 [chloroplast] + 0.00342562 prot_P56779 [chloroplast] + 0.00150243 prot_P56781 [chloroplast] + 0.0025454 prot_P56782 [chloroplast] + 0.00239724 prot_P56790 [chloroplast] + 0.00163125 prot_P60129 [chloroplast] + 0.00139477 prot_P61839 [chloroplast] + 0.00161446 prot_P62095 [chloroplast] + 0.00152104 prot_P62100 [chloroplast] + 0.00138054 prot_P62109 [chloroplast] + 0.00172321 prot_P62113 [chloroplast] -> O2, oxygen [chloroplast] + 4 H+, proton [thylakoidLumen] + 2 Plastoquinol-9 [chloroplast]
   Genes: ATTanz_1_CG10300 and ATTanz_1_CG10430 and ATTanz_1_CG10940 and ATTanz_1_CG11250 and ATTanz_1_1G15490 and ATTanz_1_1G42390 and ATTanz_1_1G59910 and ATTanz_1_1G70640 and ATTanz_1_2G14190 and ATTanz_1_2G29960 and ATTanz_1_3G30260 and ATTanz_1_4G28350 and ATTanz_1_5G66040 and AtCg00070 and AtCg00080 and AtCg00220 and AtCg00270 and AtCg00300 and AtCg00550 and AtCg00560 and AtCg00570 and AtCg00580 and AtCg00690 and AtCg00700